# Lysine degradation - Klebsiella pneumoniae PMK1
KEGG pathway kpx00310
Organism: Klebsiella pneumoniae PMK1 (Prokaryotes > Bacteria > Enterobacteria > Klebsiella)
Projected from a reference pathway through KEGG orthologs, so not all of it need apply to this organism.
Class: Metabolism > Amino acid metabolism

Lysine degradation, bacteria, L-lysine => succinate (module M00956, complete in this genome):
1) L-Lysine => Cadaverine. L-Lysine <=> Cadaverine + CO2 (R00462, EC 4.1.1.18). Catalysed by lysine decarboxylase: ldcC (PMK1_02507), cadA (PMK1_02826).
2) Cadaverine => 5-Aminopentanal. Cadaverine + 2-Oxoglutarate <=> 5-Aminopentanal + L-Glutamate (R12214, EC 2.6.1.82). Catalysed by putrescine aminotransferase: patA (PMK1_01019).
3) 5-Aminopentanal => 5-Aminopentanoate. 5-Aminopentanal + NAD+ + H2O <=> 5-Aminopentanoate + NADH + H+ (R12215, EC 1.2.1.19). Catalysed by aminobutyraldehyde dehydrogenase: prr (PMK1_04265).
4) 5-Aminopentanoate <=> 5-Oxopentanoate. 5-Aminopentanoate + 2-Oxoglutarate <=> 5-Oxopentanoate + L-Glutamate (R02274, EC 2.6.1.48). Catalysed by 4-aminobutyrate aminotransferase / (S)-3-amino-2-methylpropionate transaminase / 5-aminovalerate transaminase: gabT (PMK1_02560).
5) 5-Oxopentanoate <=> Glutarate. 5-Oxopentanoate + NAD+ + H2O <=> Glutarate + NADH + H+ (R02401, EC 1.2.1.20). Catalysed by succinate-semialdehyde dehydrogenase / glutarate-semialdehyde dehydrogenase: sad_1 (PMK1_02228), gabD_1 (PMK1_02561), gabD_2 (PMK1_03352).
6) Glutarate + 2-Oxoglutarate => (S)-2-Hydroxyglutarate + Succinate. Glutarate + 2-Oxoglutarate + Oxygen <=> (S)-2-Hydroxyglutarate + Succinate + CO2 (R12216, EC 1.14.11.64). Catalysed by glutarate dioxygenase: PMK1_02563.
7) (S)-2-Hydroxyglutarate => 2-Oxoglutarate. (S)-2-Hydroxyglutarate + Quinone <=> 2-Oxoglutarate + Hydroquinone (R12217, EC 1.1.5.13). Catalysed by (S)-2-hydroxyglutarate dehydrogenase: lhgO (PMK1_02562).

Lysine degradation, bacteria, L-lysine => glutarate => succinate/acetyl-CoA (module M00957, partly present):
1) L-Lysine => 5-Aminopentanamide. Reaction R00449. No gene is listed for this step.
2) 5-Aminopentanamide => 5-Aminopentanoate. Reaction R02273. No gene is listed for this step.
3) 5-Aminopentanoate <=> 5-Oxopentanoate. Reaction R02274 (gabT), as in step 4 of module M00956.
4) 5-Oxopentanoate <=> Glutarate. Reaction R02401 (sad_1, gabD_1, gabD_2), as in step 5 of module M00956.
5) Glutarate + 2-Oxoglutarate => (S)-2-Hydroxyglutarate + Succinate. Reaction R12216 (PMK1_02563), as in step 6 of module M00956.
6) (S)-2-Hydroxyglutarate => 2-Oxoglutarate. Reaction R12217 (lhgO), as in step 7 of module M00956.
7) From the product of step 4: Glutarate => Glutaryl-CoA. Reaction R13035. No gene is listed for this step.
8) Glutaryl-CoA => Crotonoyl-CoA. Reaction R02488. No gene is listed for this step.
9) Crotonoyl-CoA => (S)-3-Hydroxybutanoyl-CoA. (S)-3-Hydroxybutanoyl-CoA <=> Crotonoyl-CoA + H2O (R03026, EC 4.2.1.17). Catalysed by enoyl-CoA hydratase: paaF (PMK1_03792); 3-hydroxyacyl-CoA dehydrogenase / enoyl-CoA hydratase / 3-hydroxybutyryl-CoA epimerase: fadJ (PMK1_00220); 3-hydroxyacyl-CoA dehydrogenase / enoyl-CoA hydratase / 3-hydroxybutyryl-CoA epimerase / enoyl-CoA isomerase: fadB (PMK1_01827).
10) (S)-3-Hydroxybutanoyl-CoA <=> Acetoacetyl-CoA. (S)-3-Hydroxybutanoyl-CoA + NAD+ <=> Acetoacetyl-CoA + NADH + H+ (R01975, EC 1.1.1.35). Catalysed by 3-hydroxyacyl-CoA dehydrogenase / enoyl-CoA hydratase / 3-hydroxybutyryl-CoA epimerase: fadJ; 3-hydroxyacyl-CoA dehydrogenase / enoyl-CoA hydratase / 3-hydroxybutyryl-CoA epimerase / enoyl-CoA isomerase: fadB.
11) Acetoacetyl-CoA => Acetyl-CoA. 2 Acetyl-CoA <=> CoA + Acetoacetyl-CoA (R00238, EC 2.3.1.9). Catalysed by acetyl-CoA C-acetyltransferase: thlA_1 (PMK1_00750), thlA_2 (PMK1_04026), thlA_3 (PMK1_04416).

Further reactions:
* L-Lysine <=> D-Lysine (R00460, EC 5.1.1.10). Catalysed by amino-acid racemase: PMK1_00735.
* Delta1-Piperideine-2-carboxylate => L-Pipecolate. L-Pipecolate + NADP+ <=> Delta1-Piperideine-2-carboxylate + NADPH + H+ (R02203, EC 1.5.1.21). Catalysed by delta1-piperideine-2-carboxylate reductase: comC (PMK1_02252).
* 2-Oxoadipate => (R)-2-Hydroxyglutarate. 2-Oxoadipate + Oxygen <=> (R)-2-Hydroxyglutarate + CO2 (R13011, EC 1.13.11.93). Catalysed by 2-oxoadipate dioxygenase/decarboxylase: PMK1_04290.
* (R)-2-Hydroxyglutarate <=> 2-Oxoglutarate (R13036, EC 1.1.-.-). Catalysed by (R)-2-hydroxyglutarate dehydrogenase: PMK1_04525.
* [Dihydrolipoyllysine-residue succinyltransferase] S-glutaryldihydrolipoyllysine => Glutaryl-CoA. Glutaryl-CoA + Enzyme N6-(dihydrolipoyl)lysine <=> CoA + [Dihydrolipoyllysine-residue succinyltransferase] S-glutaryldihydrolipoyllysine (R02571, EC 2.3.1.61). Catalysed by 2-oxoglutarate dehydrogenase E2 component (dihydrolipoamide succinyltransferase): sucB (PMK1_03069).
* Enzyme N6-(dihydrolipoyl)lysine => Enzyme N6-(lipoyl)lysine. Enzyme N6-(dihydrolipoyl)lysine + NAD+ <=> Enzyme N6-(lipoyl)lysine + NADH + H+ (R07618, EC 1.8.1.4). Catalysed by dihydrolipoyl dehydrogenase: lpdA (PMK1_02428), lpd (PMK1_02574).

Modules complete in this genome:
* Lysine degradation, bacteria, L-lysine => succinate (M00956)
